1531.0 (lanl/friendlyNets): Propanoate metabolism
Organism: Enterocloster clostridioformis
8 reactions and 23 genes.
The model file names no subsystems; reactions are grouped by the subsystem or pathway that their identifiers have in BiGG, VMH, KEGG or MetaCyc, so a group may be only a fragment of its pathway.

1. (S)-methylmalonyl-CoA carboxy-lyase (propanoyl-CoA-forming), EC 4.1.1.41, 4.1.1.94, 7.2.4.3
   H+ + D-methylmalonyl-CoA => CO2 + Propionyl-CoA  (cytosol)
   Genes: QIX92613.1 or QIX92610.1 or QIX92614.1

2. propanoyl-CoA:formate C-propanoyltransferase, EC 2.3.1.-, 2.3.1.54
   CoA + 2-Oxobutyrate <=> Formate + Propionyl-CoA  (cytosol)
   Genes: QIX89716.1 or QIX91630.1 or QIX91642.1 or QIX91643.1

3. propanoyl-CoA:phosphate propanoyltransferase, EC 2.3.1.-, 2.3.1.222, 2.3.1.8
   Phosphate + Propionyl-CoA <=> Propionyl phosphate + CoA  (cytosol)
   Genes: QIX89704.1 or QIX90591.1

4. glycerone-phosphate phosphate-lyase (methylglyoxal-forming), EC 4.2.3.3
   Glycerone-phosphate => 2-Oxopropanal + Phosphate  (cytosol)
   Genes: QIX91705.1 or QIX89822.1

5. aldose reductase (methylglyoxal), EC 1.1.1.-
   NADPH + H+ + 2-Oxopropanal <=> Acetol + NADP  (cytosol)
   Genes: QIX92043.1 or QIX92722.1

6. Propane-1,2-diol:NAD+ oxidoreductase, EC 1.1.1.77
   1,2-Propanediol + NAD <=> NADH + H+ + L-Lactaldehyde  (cytosol)
   Genes: QIX90747.1

7. Propane-1,3-diol:NAD+ 1-oxidoreductase, EC 1.1.1.1, 1.1.1.202
   Propanal + NADH + H+ <=> Optal + NAD  (cytosol)
   Genes: QIX91939.1 or QIX91938.1 or QIX89727.1 or QIX92396.1 or QIX90985.1 or QIX91985.1

8. Acetoacetyl-CoA:acetate CoA-transferase, EC 2.8.3.-, 2.8.3.8
   Acetate + Acetoacetyl-CoA <=> Acetyl-CoA + Acetoacetate  (cytosol)
   Genes: QIX93369.1 or QIX92021.1 or QIX94147.1 or QIX94147.1